# Cardiolipin Biosynthesis CL(i-13:0/18:2(9Z,11Z)/i-14:0/18:2(9Z,11Z)) (SMP0055082, PW055990)

Organism: Homo sapiens
Category: Disease

## Steps
1. NADH + Dihydroxyacetone phosphate + Hydrogen Ion => NAD + Glycerol 3-phosphate; enzyme: Glycerol-3-phosphate dehydrogenase [NAD(+)], cytoplasmic (GPD1)
2. Isotridecanoyl-CoA + Glycerol 3-phosphate => Coenzyme A + LPA(i-13:0/0:0); enzyme: Glycerol-3-phosphate acyltransferase 1, mitochondrial (GPAM)
3. LPA(i-13:0/0:0) + (9Z,11Z)-Octadecadienoyl-CoA => PA(i-13:0/18:2(9Z,11Z)) + Coenzyme A; enzyme: 1-acyl-sn-glycerol-3-phosphate acyltransferase epsilon (AGPAT5)
4. PA(i-13:0/18:2(9Z,11Z)) + Cytidine triphosphate => CDP-DG(i-13:0/18:2(9Z,11Z)) + Pyrophosphate; enzyme: Phosphatidate cytidylyltransferase 2 (CDS2); EC 2.7.7.41
5. CDP-DG(i-13:0/18:2(9Z,11Z)) + Glycerol 3-phosphate => Cytidine monophosphate + PGP(i-13:0/18:2(9Z,11Z)); enzyme: CDP-diacylglycerol--glycerol-3-phosphate 3-phosphatidyltransferase, mitochondrial (PGS1); EC 2.7.8.5
6. Water + PGP(i-13:0/18:2(9Z,11Z)) => PG(i-13:0/18:2(9Z,11Z)) + Phosphate; enzyme: Phosphatidylglycerophosphatase and protein-tyrosine phosphatase 1 (PTPMT1)
7. CDP-DG(i-14:0/18:2(9Z,11Z)) + PG(i-13:0/18:2(9Z,11Z)) => Cytidine monophosphate + CL(i-13:0/18:2(9Z,11Z)/i-14:0/18:2(9Z,11Z)); enzyme: Cardiolipin synthase (CRLS1)

## Linked pathways
Glycolysis via Dihydroxyacetone phosphate

## Proteins
Phosphatidate cytidylyltransferase 2 (CDS2, O95674); Cardiolipin synthase (CRLS1, Q9UJA2); CDP-diacylglycerol--glycerol-3-phosphate 3-phosphatidyltransferase, mitochondrial (PGS1, Q32NB8); Glycerol-3-phosphate acyltransferase 1, mitochondrial (GPAM, Q9HCL2); Glycerol-3-phosphate dehydrogenase [NAD(+)], cytoplasmic (GPD1, P21695); Phosphatidylglycerophosphatase and protein-tyrosine phosphatase 1 (PTPMT1, Q8WUK0); 1-acyl-sn-glycerol-3-phosphate acyltransferase epsilon (AGPAT5, Q9NUQ2)

## Metabolites
(9Z,11Z)-Octadecadienoyl-CoA; CDP-DG(i-13:0/18:2(9Z,11Z)); CDP-DG(i-14:0/18:2(9Z,11Z)); CL(i-13:0/18:2(9Z,11Z)/i-14:0/18:2(9Z,11Z)); Coenzyme A; Cytidine monophosphate; Cytidine triphosphate; Dihydroxyacetone phosphate; Glycerol 3-phosphate; Hydrogen Ion; Isotridecanoyl-CoA; LPA(i-13:0/0:0); NAD; NADH; PA(i-13:0/18:2(9Z,11Z)); PG(i-13:0/18:2(9Z,11Z)); PGP(i-13:0/18:2(9Z,11Z)); Phosphate; Pyrophosphate; Water

## Description
Cardiolipin (CL) is an important component of the inner mitochondrial membrane where it constitutes about 20% of the total lipid composition. It is essential for the optimal function of numerous enzymes that are involved in mitochondrial energy metabolism. (Wikipedia) Cardiolipin biosynthesis occurs mainly in the mitochondria, but there also exists an alternative synthesis route for CDP-diacylglycerol that takes place in the endoplasmic reticulum. This second route may supplement this pathway. All membrane-localized enzymes are coloured dark green in the image. First, dihydroxyacetone phosphate (or glycerone phosphate) from glycolysis is used by the cytosolic enzyme glycerol-3-phosphate dehydrogenase [NAD(+)] to synthesize sn-glycerol 3-phosphate. Second, the mitochondrial outer membrane enzyme glycerol-3-phosphate acyltransferase esterifies an acyl-group to the sn-1 position of sn-glycerol 3-phosphate to form 1-acyl-sn-glycerol 3-phosphate (lysophosphatidic acid or LPA). Third, the enzyme 1-acyl-sn-glycerol-3-phosphate acyltransferase converts LPA into phosphatidic acid (PA or 1,2-diacyl-sn-glycerol 3-phosphate) by esterifying an acyl-group to the sn-2 position of the glycerol backbone. PA is then transferred to the inner mitochondrial membrane to continue cardiolipin synthesis. Fourth, magnesium-dependent phosphatidate cytidylyltransferase catalyzes the conversion of PA into CDP-diacylglycerol. Fifth, CDP-diacylglycerol--glycerol-3-phosphate 3-phosphatidyltransferase synthesizes phosphatidylglycerophosphate (PGP). Sixth, phosphatidylglycerophosphatase and protein-tyrosine phosphatase dephosphorylates PGP to form phosphatidylglycerol (PG). Last, cardiolipin synthase catalyzes the synthesis of cardiolipin by transferring a phosphatidyl group from a second CDP-diacylglycerol to PG. It requires a divalent metal cation cofactor. Newly synthesized cardiolipins undergo remodeling, a process carried out by the enzyme tafazzin. A mutated tafazzin gene disrupts this post-synthetic remodeling and causes Barth syndrome (BTHS), an X-linked human disease (PMID: 16973164). BTHS patients seem to lack acyl specificity and consequently, many potential cardiolipin species can exist (PMID: 16226238).

## References
PMID 16678169, PMID 21173190, PMID 22409430, PMID 18238778, PMID 16460752, PMID 24549054, PMID 7772607, PMID 14702039, PMID 17974005